Nitrogen metabolism in Prevotella bryantii B14
Subsystem of EMBL GEMs Prevotella bryantii B14, a genome-scale metabolic model of Prevotella bryantii B14. It holds 6 reactions and 3 genes.
The model file names no subsystems; reactions are grouped by the subsystem or pathway that their identifiers have in BiGG, VMH, KEGG or MetaCyc, so a group may be only a fragment of its pathway.

1. Agmatine deaminase, EC 3.5.3.12
   Agmatine + H2O -> H+ + Ammonium + N-Carbamoylputrescine  (cytosol)
   Genes: WP_006281837.1

2. N-carbamoylputrescine amidohydrolase
   2 H+ + 2 H2O + N-Carbamoylputrescine -> Bicarbonate + Ammonium + Putrescine  (cytosol)
   Genes: WP_006281836.1

3. Allantoinase, EC 3.5.2.5
   Allantoin + H2O -> Allantoate + H+  (cytosol)
   Genes: WP_006281781.1

4. Nitrite Reductase (Ubiquinole-8, periplasm)
   3 Ubiquinol-8 [cytosol] + 2 H+ [periplasm] + Nitrite [periplasm] -> 3 Ubiquinone-8 [cytosol] + 2 H2O [periplasm] + Ammonium [periplasm]

5. Nitrite Reductase (Menaquinole-8, periplasm)
   3 Menaquinol 8 [cytosol] + 2 H+ [periplasm] + Nitrite [periplasm] -> 3 Menaquinone 8 [cytosol] + 2 H2O [periplasm] + Ammonium [periplasm]

6. Ureidoglycolate hydrolase, EC 3.5.3.19
   2 H+ + H2O + (-)-Ureidoglycolate -> CO2 + Glyoxylate + 2 Ammonium  (cytosol)

Genes: WP_006281837.1, WP_006281781.1, WP_006281836.1